Quorum sensing - Streptococcus suis ST1 (serotype 1)
KEGG pathway srp02024
Organism: Streptococcus suis ST1 (serotype 1) (Prokaryotes > Bacteria > Bacilli > Streptococcus)
Derived from the reference map by orthology, which does not show that the pathway is active here.
Class: Cellular Processes > Cellular community - prokaryotes

Quorum sensing (QS) is a regulatory system that allows bacteria to share information about cell density and adjust gene expression accordingly. All QS bacteria produce and release chemical signal molecules called autoinducers (AIs) that increase in concentration as a function of cell density. The most commonly studied AIs belong to one of the following three categories: acylated homoserine lactones, also referred to as AI-1, used by Gram-negative bacteria; peptide signals, used by Gram-positive bacteria; and AI-2, used by both Gram-negative and Gram-positive bacteria. QS can be divided into at least 4 steps: production of AIs by the bacterial cell; release of AIs, either actively or passively, into the surrounding environment; recognition of AIs by specific receptors; and leading to changes in gene regulation once they exceed a threshold concentration. The processes controlled by QS include virulence, competence, conjugation, antibiotic production, motility, sporulation, and biofilm formation.

Interactions and regulation (reference wiring, genes placed by orthology)
* Key: -> activation, -| inhibition, => induced expression, =| repressed expression, --- binding, -+- dissociation, ..> indirect effect, -/- lost interaction, ... state change.
* Oxygen -> ciaH
* ciaH -> SSUST1_0854 [ciaR] (phosphorylation)
* SSUST1_0061 [comR] => SSUST1_0112 [comX1_2]/SSUST1_0017 [comX1_2]
* SSUST1_0420 [luxS] is linked to R-THMF (relation type not given)
* SSUST1_0238 [plcR] => SSUST1_0238 [plcR]

Genes
* SSUST1_0420: S-ribosylhomocysteinase [K07173; EC 4.4.1.21]
* SSUST1_0713: phospho-2-dehydro-3-deoxyheptonate aldolase [K01626; EC 2.5.1.54]
* SSUST1_0714: phospho-2-dehydro-3-deoxyheptonate aldolase [K01626; EC 2.5.1.54]
* SSUST1_1428: Extracellular ligand-binding receptor [K01999]
* SSUST1_1427: branched chain amino acid ABC transporter permease [K01997]
* SSUST1_1426: ABC-type branched-chain amino acid transport system, permease component [K01998]
* SSUST1_1425: ABC-type branched-chain amino acid transport system, ATPase component [K01995]
* SSUST1_1424: ABC transporter related protein [K01996]
* SSUST1_0558: suilysin [K11031]
* ciaH (SSUST1_0855): sensor histidine kinase [K14982; EC 2.7.13.3]
* SSUST1_0854: response regulator [K14983]
* SSUST1_0061: putative DNA-binding protein [K20342]
* SSUST1_0112: competence specific sigma factor ComR2 [K12296]
* SSUST1_0017: competence specific sigma factor ComR2 [K12296]
* oppA (SSUST1_1756): putative oligopeptide-binding protein OppA precursor [K02035]
* SSUST1_1753: ABC-type dipeptide/oligopeptide/nickel transport system, permease component [K02033]
* SSUST1_1752: peptide ABC transporter, permease protein [K02034]
* SSUST1_1755: ABC-type dipeptide/oligopeptide/nickel transport system, ATPase component [K02031]
* SSUST1_1754: ABC-type oligopeptide transport system, ATPase component [K02032]
* lacD2 (SSUST1_0705): tagatose 1,6-diphosphate aldolase 2 [K01635; EC 4.1.2.40]
* lacD1 (SSUST1_0903): tagatose 1,6-diphosphate aldolase 1 [K01635; EC 4.1.2.40]
* SSUST1_1907: 60 kDa inner membrane insertion protein [K03217]
* SSUST1_1603: putative inner membrane protein [K03217]
* secE (SSUST1_1878): putative preprotein translocase SecE subunit [K03073]
* secG (SSUST1_0568): protein-export membrane protein [K03075]
* SSUST1_0103: preprotein translocase subunit SecY [K03076]
* SSUST1_0747: preprotein translocase subunit YajC [K03210]
* SSUST1_1860: preprotein translocase subunit [K03210]
* secA (SSUST1_1699): preprotein translocase subunit SecA [K03070; EC 7.4.2.8]
* SSUST1_0771: Signal recognition particle GTPase [K03110]
* ffh (SSUST1_0974): signal recognition particle protein [K03106; EC 3.6.5.4]
* SSUST1_0238: Transcriptional activator [K20391]
* SSUST1_0961: hypothetical protein [K20489]
